Nitrogen metabolism in Listeria monocytogenes serotype 1/2a str. 10-0933
Subsystem of 1196169.3 (emmamglass/PATHGENN), a genome-scale metabolic model of Listeria monocytogenes serotype 1/2a str. 10-0933. It holds 4 reactions and 7 genes.
The model file names no subsystems; reactions are grouped by the subsystem or pathway that their identifiers have in BiGG, VMH, KEGG or MetaCyc, so a group may be only a fragment of its pathway.
The model names genes by KEGG entries, such as cad:Curi_c03680. These are probably homologs, not this organism's own genes.

reaction | equation | compartment | EC | gene rule | PMID
reduced ferredoxin:dinitrogen oxidoreductase (ATP-hydrolysing) | N2 + 16 H2O + 16 ATP + 8 Reducedferredoxin <-> H2 + 16 ADP + 16 Phosphate + 2 NH3 + 6 H+ + 8 Oxidizedferredoxin | cytosol | 1.18.6.1 | cad:Curi_c03680 | -
ATP:carbamate phosphotransferase | Carbamate + ATP <-> ADP + Carbamoylphosphate | cytosol | 2.7.2.2 | lmp:MUO_09420 or lmo:lmo1836 or haxi:HAALTHF_04080n or lmo:lmo0039 | -
ethylnitronate:oxygen 2-oxidoreductase (nitrite-forming) | Ethylnitronate + O2 + H+ + FMNH2 <-> H2O + FMN + Acetaldehyde + Nitrite | cytosol | 1.13.12.16 | amic:Ami3637_09295 | -
ammonium-hydroxide:NADP+ oxidoreductase | Nitrite + 3 NADH + 4 H+ -> NH4OH + H2O + 3 NAD | cytosol | 1.7.1.4 | tma:TM0754 | -